filtered-Reactions.tbl (DriesClose/Validation-PaRMMoSaHN): glucosinolate biosynthesis from pentahomomethionine
Organism: an organism or community that the file does not name
7 reactions and 2 genes.

1. L-Cysteine hydrogen-sulfide-lyase (deaminating; pyruvate-forming) (rxn00566_c0), EC 4.4.1.1, 4.2.1.15
   H2O + L-Cysteine => Pyruvate + H+ + NH3 + H2S  (cytosol)
   Genes: BPNJPA_09045 or BPNJPA_14750

2. L-Cystine L-Cysteine-lyase (deaminating) (rxn01735_c0), EC 4.4.1.1, 4.2.1.15
   H2O + L-Cystine <=> Pyruvate + NH3 + Thiocysteine  (cytosol)
   Genes: BPNJPA_09045 or BPNJPA_14750

3. Cystathionine L-homocysteine-lyase (deaminating) (rxn00950_c0), EC 4.4.1.13, 4.4.1.6, 4.4.1.8
   H2O + Cystathionine => Pyruvate + NH3 + Homocysteine  (cytosol)
   Genes: BPNJPA_14750

4. Selenocystathionine L-homocysteine-lyase (deaminating) (rxn03379_c0), EC 4.4.1.13, 4.4.1.6, 4.4.1.8
   H2O + Selenocystathionine => Pyruvate + NH3 + Selenohomocysteine  (cytosol)
   Genes: BPNJPA_14750

5. S-Alkyl-L-cysteine alkylthiol-lyase (deaminating) (rxn06282_c0), EC 4.4.1.13, 4.4.1.6, 4.4.1.8
   H+ + H2O + S-Alkyl-L-cysteine => Pyruvate + NH3 + Alkyl thiol  (cytosol)
   Genes: BPNJPA_14750

6. RS-CH2-CH(NH3+)COO- thiol-lyase (deaminating) (rxn06404_c0), EC 4.4.1.13, 4.4.1.6, 4.4.1.8
   H+ + H2O + S-Aryl-L-cysteine => Pyruvate + NH3 + RSH  (cytosol)
   Genes: BPNJPA_14750

7. L-cystathionine L-homocysteine-lyase (deaminating; pyruvate-forming) (rxn15166_c0), EC 4.4.1.13, 4.4.1.6, 4.4.1.8
   H2O + (2R)-2-azaniumyl-4-{[(2R)-2-azaniumyl-2-carboxylatoethyl]sulfanyl}butanoate => Pyruvate + NH3 + Homocysteine  (cytosol)
   Genes: BPNJPA_14750

Genes: BPNJPA_09045, BPNJPA_14750